Path2Models BMID000000140591: Biosynthesis of ansamycins
Organism: Liberibacter solanacearum (strain CLso-ZC1)
1 reaction and 1 gene.
The model assigns no subsystems; reactions are grouped by the KEGG pathway of their KEGG reaction, so a group may be only a fragment of its pathway. Arrows are two-way because the pipeline did not curate directions.

1. sedoheptulose-7-phosphate:D-glyceraldehyde-3-phosphate glycolaldehydetransferase (MNXR60191_i), EC 2.2.1.-, 2.2.1.1
   sedoheptulose 7-phosphate(2-) + 1-deoxy-1-imino-D-erythrose 4-phosphate <=> 3-amino-3-deoxy-D-fructose 6-phosphate + D-ribose 5-phosphate  (intracellular)
   Genes: tkt [CKC_02045]